Biosynthesis of cofactors - Spiroplasma culicicola
KEGG pathway scq01240
Organism: Spiroplasma culicicola (Prokaryotes > Bacteria > Mycoplasmatota > Spiroplasma)
Derived from the reference map by orthology, which does not show that the pathway is active here.
Class: Pathway map

Coenzyme A biosynthesis, pantothenate => CoA (module M00120, complete in this genome)
Step 1: Pantothenate => D-4'-Phosphopantothenate. ATP + Pantothenate <=> ADP + D-4'-Phosphopantothenate (R03018, EC 2.7.1.33). Catalysed by type III pantothenate kinase: SCULI_v1c09230.
Step 2: D-4'-Phosphopantothenate => (R)-4'-Phosphopantothenoyl-L-cysteine. CTP + D-4'-Phosphopantothenate + L-Cysteine <=> CMP + Diphosphate + (R)-4'-Phosphopantothenoyl-L-cysteine (R04231, EC 6.3.2.5). Catalysed by phosphopantothenoylcysteine decarboxylase / phosphopantothenate---cysteine ligase: dfp (SCULI_v1c05260).
Step 3: (R)-4'-Phosphopantothenoyl-L-cysteine => Pantetheine 4'-phosphate. (R)-4'-Phosphopantothenoyl-L-cysteine <=> Pantetheine 4'-phosphate + CO2 (R03269, EC 4.1.1.36). Catalysed by phosphopantothenoylcysteine decarboxylase / phosphopantothenate---cysteine ligase: dfp.
Step 4: Pantetheine 4'-phosphate => Dephospho-CoA. ATP + Pantetheine 4'-phosphate <=> Diphosphate + Dephospho-CoA (R03035, EC 2.7.7.3). Catalysed by pantetheine-phosphate adenylyltransferase: coaD (SCULI_v1c09220).
Step 5: Dephospho-CoA => CoA. ATP + Dephospho-CoA <=> ADP + CoA (R00130, EC 2.7.1.24). Catalysed by dephospho-CoA kinase: coaE (SCULI_v1c05790).

C1-unit interconversion, prokaryotes (module M00140, complete in this genome)
Step 1: Tetrahydrofolate => 5,10-Methylenetetrahydrofolate. 5,10-Methylenetetrahydrofolate + Glycine + H2O <=> Tetrahydrofolate + L-Serine (R00945, EC 2.1.2.1). Catalysed by glycine hydroxymethyltransferase: glyA (SCULI_v1c08660).
Step 2: 5,10-Methylenetetrahydrofolate <=> 5,10-Methenyltetrahydrofolate. 5,10-Methylenetetrahydrofolate + NADP+ <=> 5,10-Methenyltetrahydrofolate + NADPH (R01220, EC 1.5.1.5). Catalysed by methylenetetrahydrofolate dehydrogenase (NADP+) / methenyltetrahydrofolate cyclohydrolase: folD (SCULI_v1c01870).
Step 3: 5,10-Methenyltetrahydrofolate <=> 10-Formyltetrahydrofolate. 5,10-Methenyltetrahydrofolate + H2O <=> 10-Formyltetrahydrofolate + H+ (R01655, EC 3.5.4.9). Catalysed by methylenetetrahydrofolate dehydrogenase (NADP+) / methenyltetrahydrofolate cyclohydrolase: folD.
Step 4: 10-Formyltetrahydrofolate => Tetrahydrofolate. Tetrahydrofolate + Formate + ATP <=> ADP + Orthophosphate + 10-Formyltetrahydrofolate (R00943, EC 6.3.4.3). Catalysed by formate--tetrahydrofolate ligase: fhs (SCULI_v1c01880).

Adenine ribonucleotide biosynthesis, IMP => ADP,ATP (module M00049, partly present)
Step 1: IMP => N6-(1,2-Dicarboxyethyl)-AMP. GTP + IMP + L-Aspartate <=> GDP + Orthophosphate + N6-(1,2-Dicarboxyethyl)-AMP (R01135, EC 6.3.4.4). Catalysed by adenylosuccinate synthase: purA (SCULI_v1c10520).
Step 2: N6-(1,2-Dicarboxyethyl)-AMP => AMP. N6-(1,2-Dicarboxyethyl)-AMP <=> Fumarate + AMP (R01083, EC 4.3.2.2). Catalysed by adenylosuccinate lyase: purB (SCULI_v1c10510).
Step 3: AMP => ADP. ATP + AMP <=> 2 ADP (R00127, EC 2.7.4.3). Catalysed by adenylate kinase: adk (SCULI_v1c09480).
Step 4: ADP => ATP. Reaction R00331. No gene is listed for this step.

Pyrimidine ribonucleotide biosynthesis, UMP => UDP/UTP,CDP/CTP (module M00052, partly present)
Step 1: UMP <=> UDP. ATP + UMP <=> ADP + UDP (R00158, EC 2.7.4.22). Catalysed by uridylate kinase: pyrH (SCULI_v1c02940).
Step 2: UDP <=> UTP. Reaction R00156. No gene is listed for this step.
Step 3: UTP => CTP. ATP + UTP + Ammonia <=> ADP + Orthophosphate + CTP (R00571, EC 6.3.4.2). Catalysed by CTP synthase: pyrG (SCULI_v1c10360). Alternatively: ATP + UTP + L-Glutamine + H2O <=> ADP + Orthophosphate + CTP + L-Glutamate (R00573, EC 6.3.4.2). Catalysed by CTP synthase: pyrG.
Step 4: CTP <=> CDP. Reaction R00570. No gene is listed for this step.

Further reactions
L-Glutamate => L-Glutamyl-tRNA(Glu). tRNA(Glu) + L-Glutamate + ATP <=> L-Glutamyl-tRNA(Glu) + Diphosphate + AMP (R05578, EC 6.1.1.24). Catalysed by nondiscriminating glutamyl-tRNA synthetase: gltX (SCULI_v1c10390).
5-Amino-6-(5'-phospho-D-ribitylamino)uracil => 5-Amino-6-(1-D-ribitylamino)uracil. 5-Amino-6-(5'-phospho-D-ribitylamino)uracil + H2O <=> 5-Amino-6-(1-D-ribitylamino)uracil + Orthophosphate (R07280, EC 3.1.3.104). Catalysed by 5-amino-6-(5-phospho-D-ribitylamino)uracil phosphatase: yitU (SCULI_v1c09940).
Riboflavin => FMN. ATP + Riboflavin <=> ADP + FMN (R00549, EC 2.7.1.26). Catalysed by riboflavin kinase / FMN adenylyltransferase: ribC (SCULI_v1c04140), ribC_ribF (SCULI_v1c05530).
FMN => FAD. ATP + FMN <=> Diphosphate + FAD (R00161, EC 2.7.7.2). Catalysed by riboflavin kinase / FMN adenylyltransferase: ribC, ribC_ribF.
Adenylyl-[sulfur-carrier protein] => Thiocarboxy-[sulfur-carrier protein]. [Enzyme]-S-sulfanylcysteine + Adenylyl-[sulfur-carrier protein] + Reduced acceptor <=> AMP + Thiocarboxy-[sulfur-carrier protein] + [Enzyme]-cysteine + Acceptor (R07461, EC 2.8.1.4). Catalysed by tRNA uracil 4-sulfurtransferase: thiI (SCULI_v1c08800).
Cob(II)yrinate a,c diamide => Adenosyl cobyrinate a,c diamide. 2 ATP + 2 Cob(II)yrinate a,c diamide + [Reduced NADPH---hemoprotein reductase] <=> 2 Triphosphate + 2 Adenosyl cobyrinate a,c diamide + [Oxidized NADPH---hemoprotein reductase] (R12184, EC 2.5.1.17). Catalysed by cob(I)alamin adenosyltransferase: SCULI_v1c09250.
Nicotinate D-ribonucleotide => Deamino-NAD+. ATP + Nicotinate D-ribonucleotide <=> Diphosphate + Deamino-NAD+ (R03005, EC 2.7.7.18). Catalysed by nicotinate-nucleotide adenylyltransferase: nadD (SCULI_v1c07160).
Deamino-NAD+ => NAD+. ATP + Deamino-NAD+ + Ammonia <=> AMP + Diphosphate + NAD+ (R00189, EC 6.3.1.5). Catalysed by NAD+ synthase: nadE (SCULI_v1c03610).
D-Fructose 6-phosphate => D-Mannose 6-phosphate. D-Mannose 6-phosphate <=> D-Fructose 6-phosphate (R00772, EC 5.3.1.8). Catalysed by mannose-6-phosphate isomerase: manA (SCULI_v1c01050).
Dihydropteroate => Dihydrofolate. ATP + Dihydropteroate + L-Glutamate <=> ADP + Orthophosphate + Dihydrofolate (R02237, EC 6.3.2.12, 6.3.2.17). Catalysed by dihydrofolate synthase / folylpolyglutamate synthase: folC (SCULI_v1c00760).
Dihydrofolate <=> Tetrahydrofolate. Tetrahydrofolate + NAD+ <=> Dihydrofolate + NADH + H+ (R00936, EC 1.5.1.3). Catalysed by dihydrofolate reductase: dfrA (SCULI_v1c07580).
Dihydrofolate <=> Tetrahydrofolate. Tetrahydrofolate + NADP+ <=> Dihydrofolate + NADPH + H+ (R00939, EC 1.5.1.3). Catalysed by dihydrofolate reductase: dfrA.
Thiamine => Thiamin diphosphate. ATP + Thiamine <=> AMP + Thiamin diphosphate (R00619, EC 2.7.6.2). Catalysed by thiamine pyrophosphokinase: thiN (SCULI_v1c08510).
Phylloquinone => Phylloquinol. Phylloquinone + NADH + H+ <=> Phylloquinol + NAD+ (R03816, EC 1.6.5.2). Catalysed by NAD(P)H dehydrogenase (quinone): SCULI_v1c06390.
GTP => 7,8-Dihydroneopterin 3'-triphosphate. GTP + H2O <=> 7,8-Dihydroneopterin 3'-triphosphate + Formate (R00424, EC 3.5.4.16). Catalysed by GTP cyclohydrolase I: SCULI_v1c07250.
Menaquinone => Menaquinol. Menaquinone + H+ + NADH <=> Menaquinol + NAD+ (R02964, EC 1.6.5.2). Catalysed by NAD(P)H dehydrogenase (quinone): SCULI_v1c06390.
NAD+ => NADP+. ATP + NAD+ <=> ADP + NADP+ (R00104, EC 2.7.1.23). Catalysed by NAD+ kinase: ppnK (SCULI_v1c02670).
Dihydrofolate <=> Folate. Dihydrofolate + NAD+ <=> Folate + NADH + H+ (R02235, EC 1.5.1.3). Catalysed by dihydrofolate reductase: dfrA.
Folate => Tetrahydrofolate. Tetrahydrofolate + 2 NAD+ <=> Folate + 2 NADH + 2 H+ (R00937, EC 1.5.1.3). Catalysed by dihydrofolate reductase: dfrA.
Tetrahydrofolate <=> THF-L-glutamate. ATP + Tetrahydrofolate + L-Glutamate <=> ADP + Orthophosphate + THF-L-glutamate (R00942, EC 6.3.2.17). Catalysed by dihydrofolate synthase / folylpolyglutamate synthase: folC.
Folate => Tetrahydrofolate. Tetrahydrofolate + 2 NADP+ <=> Folate + 2 NADPH + 2 H+ (R00940, EC 1.5.1.3). Catalysed by dihydrofolate reductase: dfrA.
Dihydrofolate <=> Folate. Dihydrofolate + NADP+ <=> Folate + NADPH + H+ (R02236, EC 1.5.1.3). Catalysed by dihydrofolate reductase: dfrA.
Enzyme N6-(dihydrolipoyl)lysine <=> Enzyme N6-(lipoyl)lysine. Enzyme N6-(dihydrolipoyl)lysine + NAD+ <=> Enzyme N6-(lipoyl)lysine + NADH + H+ (R07618, EC 1.8.1.4). Catalysed by dihydrolipoyl dehydrogenase: pdhD (SCULI_v1c09890).
L-Methionine => S-Adenosyl-L-methionine. Orthophosphate + Diphosphate + S-Adenosyl-L-methionine <=> ATP + L-Methionine + H2O (R00177, EC 2.5.1.6). Catalysed by S-adenosylmethionine synthetase: metK (SCULI_v1c08190).
Nicotinamide => Nicotinate. Nicotinamide + H2O <=> Nicotinate + Ammonia (R01268, EC 3.5.1.19). Catalysed by nicotinamidase/pyrazinamidase: pncA (SCULI_v1c03950).
Nicotinate => Nicotinate D-ribonucleotide. Nicotinate D-ribonucleotide + Diphosphate + ADP + Orthophosphate <=> Nicotinate + 5-Phospho-alpha-D-ribose 1-diphosphate + ATP + H2O + H+ (R01724, EC 6.3.4.21). Catalysed by nicotinate phosphoribosyltransferase: pncB (SCULI_v1c08940).
Cob(I)alamin => Cobamide coenzyme. ATP + Cob(I)alamin <=> Triphosphate + Cobamide coenzyme (R01492, EC 2.5.1.17). Catalysed by cob(I)alamin adenosyltransferase: SCULI_v1c09250.
Octanoic acid => [Lipoyl-carrier protein E2]-N6-octanoyl-L-lysine. ATP + Octanoic acid + Lipoyl-carrier protein E2 <=> [Lipoyl-carrier protein E2]-N6-octanoyl-L-lysine + AMP + Diphosphate (R12429, EC 6.3.1.20). Catalysed by lipoate---protein ligase: lplA (SCULI_v1c09930).
7,8-Dihydrobiopterin => Tetrahydrobiopterin. Tetrahydrobiopterin + NADP+ <=> 7,8-Dihydrobiopterin + NADPH + H+ (R11765, EC 1.5.1.3). Catalysed by dihydrofolate reductase: dfrA.
THF-polyglutamate <=> THF-polyglutamate. ATP + THF-polyglutamate(n) + L-Glutamate <=> ADP + Orthophosphate + THF-polyglutamate(n+1) (R04241, EC 6.3.2.17). Catalysed by dihydrofolate synthase / folylpolyglutamate synthase: folC.

Modules complete in this genome
C1-unit interconversion, prokaryotes (M00140)
Coenzyme A biosynthesis, pantothenate => CoA (M00120)
